Exchange/demand reaction in Escherichia coli O104 H4 str Ec12 0465
Subsystem of AGORA2 Escherichia coli O104 H4 str Ec12 0465, a genome-scale metabolic model of Escherichia coli O104 H4 str Ec12 0465, version 2.01. It holds 582 reactions and 112 genes.

- ATP + Water => ADP + proton + hydrogenphosphate in the cytosol. Demand for ATP, Cytosolic, no gene assigned. MetaNetX MNXR892.
- => DNA replication in the cytosol. DNA replication, encoded by AK820_RS04865 and unknown gene and AK820_RS25005 and AK820_RS25705 and AK820_RS02615 and AK820_RS16195 and unknown gene and (WP_000072067.1 or AK820_RS23745) and AK820_RS19780 and (AK820_RS20010 or AK820_RS07230 or WP_001260358.1 or WP_000918827.1) and AK820_RS23755 and unknown genes and AK820_RS19820 and AK820_RS09565 and AK820_RS04105 and unknown gene and (WP_001281210.1 or AK820_RS15385) and unknown gene and AK820_RS08385 and AK820_RS24360 and (WP_000059111.1 or AK820_RS23760) and unknown gene.
- => Protein biosynthesis in the cytosol. Protein biosynthesis, encoded by AK820_RS12210 and AK820_RS21290 and AK820_RS21280 and AK820_RS00525 and AK820_RS22670 and AK820_RS21220 and AK820_RS21275 and AK820_RS21180 and AK820_RS12200 and (AK820_RS26050 or AK820_RS18620) and AK820_RS21255 and AK820_RS21335 and AK820_RS21210 and AK820_RS21185 and AK820_RS02540 and AK820_RS21215 and AK820_RS21175 and unknown gene and AK820_RS14790 and AK820_RS25305 and (WP_000004454.1 or AK820_RS21130) and AK820_RS16695 and AK820_RS00825 and AK820_RS21165 and unknown gene and AK820_RS11540 and AK820_RS20835 and AK820_RS25315 and AK820_RS00540 and AK820_RS17185 and AK820_RS17520 and AK820_RS22675 and AK820_RS01805 and unknown gene and AK820_RS23765 and (AK820_RS25010 or AK820_RS03215) and AK820_RS12185 and AK820_RS04875 and AK820_RS06680 and AK820_RS04375 and unknown gene and AK820_RS21340 and AK820_RS13025 and AK820_RS01820 and AK820_RS12180 and AK820_RS21260 and AK820_RS21225 and AK820_RS21555 and AK820_RS25310 and AK820_RS17200 and AK820_RS21205 and AK820_RS21200 and AK820_RS21230 and AK820_RS00535 and AK820_RS21250 and AK820_RS20530 and AK820_RS02635 and AK820_RS21300 and AK820_RS08335 and AK820_RS06485 and AK820_RS13370 and AK820_RS23085 and AK820_RS21265 and AK820_RS21235 and AK820_RS21240 and AK820_RS21245 and AK820_RS16130 and AK820_RS20630 and AK820_RS20830 and AK820_RS20005 and AK820_RS21285 and AK820_RS21270 and AK820_RS20635 and AK820_RS23080 and (AK820_RS21190 or AK820_RS03210) and AK820_RS12195 and AK820_RS21295.
- => RNA transcription in the cytosol. RNA transcription, encoded by (WP_000239730.1 or AK820_RS23770) and (WP_001031057.1 or AK820_RS20550) and AK820_RS19960 and AK820_RS15835 and AK820_RS21170 and AK820_RS17190 and AK820_RS25320 and (WP_000437371.1 or AK820_RS20015) and AK820_RS16975 and unknown genes and AK820_RS25325.
Boundary reactions, cytosol, leaves the system: 4-Hydroxy-benzyl alcohol; 5-deoxyribose; 5-Methylthio-D-ribose; S-Adenosyl-4-methylthio-2-oxobutanoate; glycolaldehyde; Hydroquinone; Sodium; Biotin; 5-Deoxyadenosine; glycine betaine; KDO(2)-lipid IV(A) with laurate; [ThiS protein].
Boundary reactions, cytosol, both ways: 4,5-dihydroxy-2,3-pentanedione; Produced biomass; 5,6-Dimethylbenzimidazole; Sulfur; Thiocarboxy-[ThiS protein].
Boundary reactions, extracellular space, both ways: 1,5-Diaminopentane; 1-hydroxy S-ibuprofen; 1-hydroxy S-ibuprofen-glucuronide; 1-OH-midazolam-glucuronide; 1-OH-midazolam; 2-Dehydro-3-deoxy-D-gluconate; 2-Demethylmenaquinone 8; 2-hydroxy-atorvastatin-acid / ortho-hydroxy-atorvastatin acid; 2-hydroxy-atorvastatin-acyl-glucuronide; 2-hydroxy-atorvastatin-lactone / ortho-hydroxy-atorvastatin lactone; 2-hydroxy-atorvastatin-lactone-glucuronide; 2-hydroxy-S-ibuprofen; 2-hydroxy S-ibuprofen-glucuronide; 2-Oxobutanoate; 2-Hydroxycarbamazepine; 2-Hydroxy Carbamazepine Glucuronide; 2-Hydroxymetronidazole; 2-Hydroxymetronidazole Glucuronide; L-dopa; 3-hydroxy S-ibuprofen; 3-hydroxy S-ibuprofen-glucuronide; 3-methoxy-acetaminophen; 3-Hydroxycarbamazepine; 3-Hydroxy Carbamazepine Glucuronide; 3-Hydroxydesloratadine; 3-Hydroxydesloratadine Glucuronide; 3-Hydroxy N-Desethylamiodarone (3-Hydroxy_MDEA) (M8); 3-Hydroxy N-Desethylamiodarone Glucuronide (3-Hydroxy_MDEA_Glc) (M15); 3-Hydroxymorphinan; 3-Hydroxymorphinan O-Glucuronide; 4-Aminobutanoate; 4-Aminobenzoate; 4-Dehydroxytempol; 4-Dehydroxytempol 1-O-Glucuronide; 4-OH-midazolam-glucuronide; (4-hydroxyphenyl)acetaldehyde; 4-Hydroxydiclofenac; 4-Hydroxydiclofenac Glucuronide; 4-Hydroxybenzyl Ketoprofen; 4-Hydroxybenzyl Ketoprofen Glucuronide; 4-Hydroxy Levamisole (M1); 4-Hydroxy Levamisole Glucuronide; 4-Hydroxymethamphetamine; 4-Hydroxymethamphetamine Glucuronide; 4-Hydroxypropanolol; 4-Hydroxypropranolol Glucuronide; 4-Hydroxytriazolam; 4-Hydroxy Triazolam Glucuronide; 4-Hydroxyvoriconazole; 4-Hydroxyvoriconazole Glucuronide; 4-OH-midazolam; 5-Aminosalicylic Acid (Mesalamine); 5-Fluorouracil; 5-Methyltetrahydrofolate; 5-Hydroxy-Sulfapyridine; 5-Hydroxy-Sulfapyridine-O-Glucuronide; 5-hydroxy-fluvastatin; 5-hydroxy-fluvastatin-glucuronide; 6-beta-OH-gliclazide; 6-beta-OH-gliclazide-glucuronide; 6-hydroxy-fluvastatin; 6-hydroxy-fluvastatin-glucuronide; 7-Aminoclonazepam; 7-beta-OH-gliclazide; 7-beta-OH-gliclazide-glucuronide; 7-Dehydrochenodeoxycholate; 3alpha,12alpha-Dihydroxy-7-oxo-5beta-cholanate; 7-hydroxy-Efavirenz; 7-hydroxy-Efavirenz Glucuronide; 8,14-Dihydroxyefavirenz; 8,14-Dihydroxyefavirenz Glucuronide; 8-hydroxy-Efavirenz; 8-hydroxy-Efavirenz Glucuronide; chenodeoxycholate; L-cysteate(1-); N-Hydroxylated Phenacetin; N-Hydroxylated Phenacetin Glucuronide; R-6-Hydroxywarfarin; R-6-Hydroxywarfarin Glucuronate; R-7-Hydroxywarfarin; R-7-Hydroxy Warfarin Glucuronate; R-8-Hydroxywarfarin; R-8-Hydroxywarfarin Glucuronate; S-4-Hydroxywarfarin; S-4-Hydroxywarfarin Glucuronate; S-6-Hydroxywarfarin; S-6-Hydroxywarfarin Glucuronate; Acetate; N-Acetyl-5-Aminosalicylic Acid; Acetyl 4-Aminobenzoylglycine; Acetyl 4-Aminobenzoylglycine Glucuronide; Acetaldehyde; N-acetyl-D-glucosamine; N-Acetylisoniazid; acetaminophen/ paracetamol; Acetaminophen Glucuronide; Acetaminophen glucuronide; Adenosine; Adenosylcobalamin; 2-Oxoglutarate; D-alanine; L-alanine; L-alanyl-L-aspartate; L-alanyl-L-glutamine; L-alanyl-L-glutamate; L-alanylglycine; L-alanyl-L-histidine; L-alanyl-L-leucine; L-alanyl-L-threonine; Allantoin; 4-Hydroxyalprazolam; 4-Hydroxyalprazolam Glucuronide; Alpha-Hydroxyalprazolam; Alpha-Hydroxyalprazolam Glucuronide; Desmethylalfentanil (AM14); Desmethylalfentanil Glucuronide (AM14 Glucuronide); AM1c (cyclosporine); AM1c-glucuronide (cyclosporine); N-(4-Hydroxyphenyl)Propanamide (AM5); N-(4-Hydroxyphenyl)Propanamide Glucuronide (AM5 Glucuronide); Desmethylnoralfentanil (AM6); Desmethylnoralfentanil Glucuronide (AM6 Glucuronide); Amiodarone; Carboxylamiodarone (M12); Carboxylamiodarone Glucuronide (M19); Amiodarone Glucuronide (M16); 4-Aminobenzoylglycine; 4-Aminobenzoylglycine Glucuronide; Oxidation Product Of M3 M6; Amantadine M6 Glucuronide; 7-Amino Nitrozepam; L-arabinose; Arbutin; L-arginine; L-asparagine; arsenite; arsenate; L-aspartate; atorvastatin-acid; atorvastatin-acyl-glucuronide / G2; atorvastatin-ether-glucuronide -G1; atorvastatin-lactone; atorvastatin-lactone-ether-glucuronide / G3; (Bis-(P-Hydroxyphenyl)-Pyridyl-2-Methane; Bis-(P-Hydroxy-Phenyl)-Pyridyl-2-Methane Glucuronide; BILR 355; BILR M10; BILR M12; BILR M14; BILR M15.
Boundary reactions, extracellular space, both ways: BILR M16; BILR M7; Bosentan; Bosentan Glucuronide; Biotin; butanesulfonate; benzoate; Benzoic Acid Glucuronide; Benzamide; calcium(2+); S-carboxy ibuprofen; S-carboxy ibuprofen glucuronide; Cob(I)alamin; Cob(II)alamin; Carbamazepine; Carbamazepine Glucuronide; Cadmium; CD6168; CD6168 Glucuronide; cellobiose; L-cysteinylglycine; Chloramphenicol; Chloramphenicol 3-Glucuronide; Choline; Cholate; Citrate; Chloride; Celecoxib; Carboxycelecoxib; Carboxycelecoxib Glucuronide; Celecoxib Glucuronide; Clopidogrel Carboxylic Acid; Clopidogrel Acyl-Beta-D-Glucuronide; Carbon dioxide; Co2+; L-Carnitine; cerivastatin-M1; cerivastatin-M23; cytosine; crotonobetaine; Cu2+; cerivastatin-M1-glucuronide; cerivastatin-M23-glucuronide; Cyanate; Cytidine; Clonazepam; Deaminated Amiodarone (M5); Deaminated Amiodarone Glucuronide (M14); 2-deoxyadenosine; Diclofenac; Diclofenac Acyl Glucuronide; deoxycholic acid; Deoxycytidine; Di-N-Desethylamiodarone (DDEA); Di-N-Desethylamiodarone Glucuronide Conjugate (DDEA_Glc); Desmethylastemizole; Desmethylastemozole Glucuronide; Gemcitabine; 2,2-Difluorodeoxyuridine; glycochenodeoxycholate; Deoxyguanosine; 5,6-Dihydro-5-fluorouracil; 2,3-dihydroxicinnamic acid; 3-(2,3-Dihydroxyphenyl)propanoate; Digoxin; Digoxin 16-Glucuronide; Deoxyinosine; Deleobuvir; Deleobuvir Glucuronide; Dimethylamine; Dimethyl sulfide; Dimethyl sulfoxide; 5-O-Desmethyl Donepezil; 6-O-Desmethyldonepezil; Donepezil Metabolite M11; Donepezil Metabolite M12; Donepezil Metabolite M13; Donepezil Metabolite M14; Donepezil Metabolite M9; Etravarine Dihydroxylated (M4, M5, M6); Etravarine Dihydroxylated Glucuronide; Dihydroxyvoriconazole; Dihydroxyvoriconazole Glucuronide; Dopamine; 2-deoxy-D-ribose; Deoxyuridine; Dextrorphan; Dextrorphan O-Glucuronide; Efavirenz; Efavirenz Glucuronide; Eltrombopag; Eltrombopag Glucuronide (M2); Eltrombopag M3 (Glucuronide Conjugate); Eltrombopag M4 (Glucuronide Conjugate); Estradiol c; 17beta-estradiol 3-glucosiduronic acid; Estriol c; 16-Glucuronide-estriol; Estrone cytosol; estrone 3-glucosiduronic acid; Ethanolamine; ethanesulfonate; Ethanol; Ezetimibe; Ezetimibe Glucuronide; formaldehyde; 5-Fluorocytosine; Fe2+; Fe3+; Ferrichrome; Folate; Formate; D-Fructose; D-Fructuronate; L-Fucose 1-phosphate; Fumarate; fluvastatin; fluvstatin-glucuronide; des-isopropyl-dihydro-fluvastatin-tetranor; des-isopropyl-dihydro-fluvastatin-tetranor-glucuronide; D-Glucose 6-phosphate; D-Galactose; D-Galactarate; D-Galactonate; galactitol; D-Galacturonate; D-Glucosamine; gamma-butyrobetaine; glycocholate; glucuronide-conjugate of 3-methoxy-acetaminophen; D-glucose; D-gluconate; D-glucarate(2-); D-glucuronate; L-glutamine; Galantamine; Galantamine Glucuronide; L-glutamate; Glycine; Glycyl-L-asparagine; Glycyl-L-aspartate; glycine betaine; Glycerol; Glycerol 3-phosphate; glycolate; Gly-Cys; Glycyl-L-glutamine; Glycyl-L-glutamate; Glycylleucine; Glycyl-L-methionine.
Boundary reactions, extracellular space, both ways: Glycylphenylalanine; Glycylproline; Glycyl-L-tyrosine; Gemfibrozil; Gemfibrozil 1-O-Beta-Glucuronide; Gemfibrozil M1 (4-Ring Hydroxylated Metabolite); Gemfibrozil M2 (Benzyl Alcohol Metabolite); Gemfibrozil M3 (Benzoic Acid Metabolite); M3 Glucuronide; M2 Glucuronide; M1 Glucuronide; Guanosine; glucuronide-thiomethyl-acetaminophen conjugate; proton; Hydrogen; Water; Hexadecanoate (n-C16:0); hexanesulfonate; Hg2+; L-histidine; Hesperetin; Hesperetin 3,7-Diglucuronide; Hesperetin 3-O-Glucuronide (Aglycone Of Hesperidin); Hesperetin 3-O-Sulfate; Hesperetin 3-O-Glucuronide 7-Sulfate; Hesperetin 7-O-Glucuronide (Aglycone Of Hesperidin); Hesperetin 7-O-Sulfate; Hesperetin 7-O-Glucuronide 3-Sulfate; Hypoxanthine; ibuprofen-S; ibuprofen acyl glucuronide; L-Idonate; L-isoleucine; Indomethacin; Indomethacin Glucuronide; indole-3-acetate; Indole; Inosine; Indinavir; Indanyl Glucuronide M1; Isethionic acid; Isoniazid; Isosorbide 5-Mononitrate; Isosorbide 5-Mononitrate 2-Beta-D-Glucuronide; potassium; Ketoprofen (2-(3-Benzoylphenyl)Propionic Acid); Ketoprofen Glucuronide; D-lactate; L-lactate; Lactulose; Lactose; L-leucine; Losartan-E3174/ losartan-M6; Losartan; Losartan-N1-glucuronide; Losartan-M4 (glucuronide derivative); Losartan-N2-glucuronide / Losartan-M7; L-lysine; L-malate; Maltose; Maltohexaose; maltotriose; D-Mannose; D-Mannose 6-phosphate; mannotriose (beta-1,4); Midazolam; Midazolam Glucuronide; Midazolam-Glucuronide; Melibiose; methanol; D-Methionine; L-methionine; L-methionyl-L-alanine; L-methionine-R-sulfoxide; L-Methionine Sulfoxide; magnesium; Misonidazole; Misonidazole Glucuronide; Mn2+; D-Mannitol; 3-(n-Morpholino)Propanesulfonic Acid; Menaquinone 7; Menaquinone 8; Morphine; Morphine 3-Glucuronide; Morphine 6-Glucuronide; methanesulfonate; Metronidazole; Metronidazole Beta-D-Glucuronide; Sodium; Nicotinate; Nicotinamide; Nitrosochloramphenicol; Ammonium; NMN; Nitrite; Nitrate; Nisoldipine (M5); Nisoldipine (M5) Glucuronide; Norverapamil; Norverapamil Glucuronide; Nitrazepam, Benzalin, Neozepam; O2; octadecanoate (n-C18:0); O-Desmethylepigalantamine; O-Desmethylepigalantamine Glucuronide; O-Desmethylgalantamine; O-Desmethylgalantamine Glucuronide; Etravarine Monohydroxylated (M1, M2, M3); Etravarine Monohydroxylated Glucuronide (M7); P-Hydroxyphenobarbital; Phenobarbital O-Glucuronide; Ornithine; oxalate(2-); phenylacetate; Lead; p-Cresol; L-phenylalanine; Protoheme; p-hydroxyphenylpropionic acid; 3-(3-Hydroxyphenyl)Propionate Glucuronide; Phenacetin Glucuronide; hydrogenphosphate; Pimelate; (R)-Pantothenate; Propionate; Diphosphate; Phenylpropanoate; L-proline; Probenecid; Probenecid Acyl Beta-D-Glucuronide; Prontosil; Prontosil Glucuronide; Propranolol; Propranolol Glucuronide; Paroxetine Mi; Paroxetine Mii; Paroxetine Mii Glucuronide; Paroxetine Mi Glucuronide; Putrescine; pitavastatin; pitavastatin-glucuronide; pravastatin; pravastatin glucuronide; Pyridoxamine; Pyridoxal; Pyridoxine; R406; Lactam N-Glucuronide Of R406; R529.
Boundary reactions, extracellular space, both ways: Glucuronide R529; R788 (Fostamatinib); Regorafenib; regorafenib-N-ß-glucuronide; Repaglinide; Repaglinide Acyl-Beta-D-Glucuronide; D-ribose; Riboflavin; L-Rhamnose; SKF 104557 (N-Despropyl Ropinirole); SKF 104557 Carbamyl Glucuronide; SKF 96990; SKF 96990 Glucuronide; Hydroxy Ropinirole; SKF 89124 Glucuronide; rosuvastatin; rosuvastatin-glucuronide; Salicin; Sb-611855 (Intermediate Of M3); Sb_Y (Intermediate Of M4); D-glucitol; SCH 488128; SCH 57871; SCH 57871 Glucuronide; selenate; selenite; D-serine; L-serine; Nw 1689 (N-Dealkylated Safinamide); Nw 1689 Acyl Glucuronide; Sulfathiazole; Sulfathiazole Glucuronide; Siroheme; simvastatin-acyl-glucuronide; 2-Sulfamoylacetylphenol; 2-Sulfamoylacetylphenol Glucuronide; simvastatin dihydroxy acid form; SN-38; SN38 glucuronide; sulfate; Spermidine; Sulfinpyrazone; Sulfinpyrazone Glucuronide; Sulfinpyrazone Sulfone; Sulfinpyrazone Sulfone Glucuronide; Sitagliptin; Sitagliptin M3 (Ether Glucuronide Conjugate Of A Hydroxylated Derivative); Sitagliptin M4 (N-Carbomyl Glucuronide Conjugate); Stachyose; Succinate; Sucrose; sulfoacetate; D-Tagaturonate; N-(2-Methyl-3-Chlorophenyl)-Anthranilic Acid; Taurine; taurocholate; taurochenodeoxycholate; Taurodeoxycholic acid; Troglitazone; Troglitazone Glucuronide; 5,6,7,8-Tetrahydrofolate; Thiamin; L-threonine; thiomethyl-sulphoxide-conjugate-acetaminophen; Thymidine; Tolfenamic Acid; Tolfenamic Acid 1A; Tolfenamic Acid 1B; Tolfenamic Acid 1X; Tolfenamic Acid 2; Tolfenamic Acid 2A; Tolfenamic Acid 3; Tolfenamic Acid 4; N-(2-Hydroxymethyl-3-Chlorophenyl)-Anthranilic Acid; N-(2-Hydroxymethyl-3-Chloro-4-Hydroxyphenyl)-Anthranilic Acid; N-(2-Formyl-3-Chlorophenyl) Anthranilic Acid; N-(2-Methyl-3- Chloro-4-Hydroxyphenyl)-Anthranilic Acid; Tolfenamic Acid M4A; N-(2-Methyl-3-Chloro-5-Hydroxyphenyl)-Anthranilic Acid; Tolfenamic Acid M5A; Tolfenamic Acid M5B; N-(2-Carboxy-3-Chlorophenyl)-Anthranilic Acid; N-(2-Methyl-3-Chloro-4-Metoxyphenyl)-Anthranilic Acid; Telmisartan; Telmisartan Glucuronide; trimethylamine; thiomethyl-conjugate-acetaminophen; Trimethylamine N-oxide; Tolcapone; Tolcapone N-Acetyl Amino Metabolite; Tolcapone N-Acetyl Amino Glucuronide; Tolcapone Amine Derivative; Tolcapone Amine Glucuronide; Tolcapone 3-Beta-D-Glucuronide; Tempol 1-O-Glucuronide And 4-O-Glucoside; Tempol 4-O-Glucoside; Tempol 4-O-Glucuronide; Tempol Hydroxylamine; Trehalose; L-tryptophan; thiomethyl-sulphoxide-acetaminophen-glucuronide; thiosulfate(2-); tetradecanoate (n-C14:0); L-tyrosine; uracil; Uridine; L-valine; Xanthine; xanthosine; aldehydo-D-xylose; Zinc.

Genes: AK820_RS04865, AK820_RS25005, AK820_RS25705, AK820_RS02615, AK820_RS16195, WP_000072067.1, AK820_RS23745, AK820_RS19780, AK820_RS20010, AK820_RS07230, WP_001260358.1, WP_000918827.1, AK820_RS23755, AK820_RS19820, AK820_RS09565, AK820_RS04105, WP_001281210.1, AK820_RS15385, AK820_RS08385, AK820_RS24360, WP_000059111.1, AK820_RS23760, AK820_RS12210, AK820_RS21290, AK820_RS21280, AK820_RS00525, AK820_RS22670, AK820_RS21220, AK820_RS21275, AK820_RS21180, AK820_RS12200, AK820_RS26050, AK820_RS18620, AK820_RS21255, AK820_RS21335, AK820_RS21210, AK820_RS21185, AK820_RS02540, AK820_RS21215, AK820_RS21175, AK820_RS14790, AK820_RS25305, WP_000004454.1, AK820_RS21130, AK820_RS16695, AK820_RS00825, AK820_RS21165, AK820_RS11540, AK820_RS20835, AK820_RS25315, AK820_RS00540, AK820_RS17185, AK820_RS17520, AK820_RS22675, AK820_RS01805, AK820_RS23765, AK820_RS25010, AK820_RS03215, AK820_RS12185, AK820_RS04875, AK820_RS06680, AK820_RS04375, AK820_RS21340, AK820_RS13025, AK820_RS01820, AK820_RS12180, AK820_RS21260, AK820_RS21225, AK820_RS21555, AK820_RS25310, AK820_RS17200, AK820_RS21205, AK820_RS21200, AK820_RS21230, AK820_RS00535, AK820_RS21250, AK820_RS20530, AK820_RS02635, AK820_RS21300, AK820_RS08335, AK820_RS06485, AK820_RS13370, AK820_RS23085, AK820_RS21265, AK820_RS21235, AK820_RS21240, AK820_RS21245, AK820_RS16130, AK820_RS20630, AK820_RS20830, AK820_RS20005, AK820_RS21285, AK820_RS21270, AK820_RS20635, AK820_RS23080, AK820_RS21190, AK820_RS03210, AK820_RS12195, AK820_RS21295, WP_000239730.1, AK820_RS23770, WP_001031057.1, AK820_RS20550, AK820_RS19960, AK820_RS15835, AK820_RS21170, AK820_RS17190, AK820_RS25320, WP_000437371.1, AK820_RS20015, AK820_RS16975, AK820_RS25325